2807625.3 (emmamglass/PATHGENN): Drug metabolism - cytochrome P450
Organism: Staphylococcus sp. SM3655
4 reactions and 5 genes.
The model file names no subsystems; reactions are grouped by the subsystem or pathway that their identifiers have in BiGG, VMH, KEGG or MetaCyc, so a group may be only a fragment of its pathway.
Gene identifiers with a prefix, such as ene:ENT_01630, appear to be sequence matches in KEGG and can belong to other species.

1. 2-phenyl-1,3-propanediol monocarbamate:NAD+ oxidoreductase (rxn11834_c), EC 1.1.1.1
   2-Phenyl-1,3-propanediol monocarbamate + NAD <=> 3-Carbamoyl-2-phenylpropionaldehyde + NADH + H+  (cytosol)
   Genes: ene:ENT_01630 or sah:SaurJH1_0643 or reh:H16_B1699

2. 4-hydroxy-5-phenyltetrahydro-1,3-oxazin-2-one:NAD+ oxidoreductase (rxn11838_c), EC 1.1.1.1
   4-Hydroxy-5-phenyltetrahydro-1,3-oxazin-2-one + NAD => 5-Phenyl-1,3-oxazinane-2,4-dione + NADH + H+  (cytosol)
   Genes: ene:ENT_01630 or sah:SaurJH1_0643 or reh:H16_B1699

3. alcophosphamide:NAD+ oxidoreductase (rxn11809_c), EC 1.1.1.1
   Aldophosphamide + NADH + H+ <=> Alcophosphamide + NAD  (cytosol)
   Genes: ene:ENT_01630 or sah:SaurJH1_0643 or reh:H16_B1699

4. 4-Glutathionyl Cyclophosphamide Hydrolase (rxn11808_c), EC 2.5.1.18
   GSH + Aldophosphamide <=> 4-Glutathionyl cyclophosphamide + H2O  (cytosol)
   Genes: abs:AZOBR_p1130155 or sas:SAS0873